putrescine degradation I in an organism or community that the file does not name
Subsystem of AC (cumbof/muODE), a genome-scale metabolic model of an organism or community that the file does not name. It holds 6 reactions and 3 genes.

1. 3-aminopropanal:NAD+ oxidoreductase, EC 1.2.1.3
   2 H+ + NADH + beta-Alanine <-> H2O + NAD + 3-Aminopropanal  (cytosol)
   Genes: CP102254_1_1737 or CP102254_1_1809

2. putrescine:2-oxoglutarate aminotransferase, EC 2.6.1.82
   2-Oxoglutarate + Putrescine -> L-Glutamate + 4-Aminobutanal  (cytosol)
   Genes: CP102254_1_1971

3. diamine:2-oxoglutarate aminotransferase, EC 2.6.1.82
   H+ + 2-Oxoglutarate + alpha,omega-Diamine <-> L-Glutamate + omega-Aminoaldehyde  (cytosol)
   Genes: CP102254_1_1971

4. 4-aminobutanal:NAD+ 1-oxidoreductase, EC 1.2.1.3
   H2O + NAD + 4-Aminobutanal -> 2 H+ + NADH + GABA  (cytosol)
   Genes: CP102254_1_1737 or CP102254_1_1809

5. rxn05118, EC 2.6.1.82
   4-Aminobutanal <-> H2O + 1-Pyrroline  (cytosol)
   Genes: CP102254_1_1971

6. 1-pyrroline dehydrogenase, EC 1.2.1.19
   2 H2O + NAD + 1-Pyrroline -> 2 H+ + NADH + GABA  (cytosol)
   Genes: CP102254_1_1809